protein ubiquitination in an organism or community that the file does not name
Subsystem of bin_155 (David-Lee86/min-com-choc), a genome-scale metabolic model of an organism or community that the file does not name. It holds 9 reactions and 65 genes.

1. RXN-15560
   a [HECT-type E3 ubiquitin transferase]-S-ubiquitinyl-L-cysteine + a [protein]-L-lysine => a [HECT-type E3 ubiquitin transferase]-L-cysteine + a [protein]-N6-monoubiquitinyl-L-lysine + H+  (cytosol)
   Genes: (bin_155_contig733_2_559_+) or (bin_155_contig405_2604_2984_-) or (bin_155_contig405_4650_5186_-) or (bin_155_contig664_4553_4777_+) or (bin_155_contig405_4004_4345_-) or (bin_155_contig405_5602_5847_-) or (bin_155_contig405_1973_2437_-) or (bin_155_contig664_3120_3746_+) or (bin_155_contig664_2221_2439_+) or (bin_155_contig664_1944_2138_+) or (bin_155_contig664_1125_1691_+) or (bin_155_contig405_3612_3920_-)

2. RXN-15559
   an [E2 ubiquitin-conjugating enzyme]-S-ubiquitinyl-L-cysteine + a [HECT-type E3 ubiquitin transferase]-L-cysteine => an [E2 ubiquitin-conjugating enzyme]-L-cysteine + a [HECT-type E3 ubiquitin transferase]-S-ubiquitinyl-L-cysteine  (cytosol)
   Genes: (bin_155_contig733_2_559_+) or (bin_155_contig405_2604_2984_-) or (bin_155_contig405_4650_5186_-) or (bin_155_contig664_4553_4777_+) or (bin_155_contig405_4004_4345_-) or (bin_155_contig405_5602_5847_-) or (bin_155_contig405_1973_2437_-) or (bin_155_contig664_3120_3746_+) or (bin_155_contig664_2221_2439_+) or (bin_155_contig664_1944_2138_+) or (bin_155_contig664_1125_1691_+) or (bin_155_contig405_3612_3920_-)

3. RXN-15556
   an [E1 ubiquitin-activating enzyme]-S-ubiquitinyl-L-cysteine + an [E2 ubiquitin-conjugating enzyme]-L-cysteine => an [E1 ubiquitin-activating enzyme]-L-cysteine + an [E2 ubiquitin-conjugating enzyme]-S-ubiquitinyl-L-cysteine  (cytosol)
   Genes: (bin_155_contig505_2347_2796_-) or (bin_155_contig97_7536_7835_-) or (bin_155_contig981_1770_2036_+) or (bin_155_contig97_7316_7444_-) or (bin_155_contig867_617_796_+) or (bin_155_contig867_803_1084_+)

4. RXN-15561
   an [E2 ubiquitin-conjugating enzyme]-S-ubiquitinyl-L-cysteine + a [protein]-L-lysine => an [E2 ubiquitin-conjugating enzyme]-L-cysteine + a [protein]-N6-monoubiquitinyl-L-lysine + H+  (cytosol)
   Genes: (bin_155_contig498_401_598_-) or (bin_155_contig914_1941_2222_+) or (bin_155_contig461_2054_2311_-) or (bin_155_contig634_3_701_+) or (bin_155_contig390_2_844_-) or (bin_155_contig461_3_416_-) or (bin_155_contig978_879_1334_+) or (bin_155_contig498_1542_1808_-) or (bin_155_contig978_3212_3385_+) or (bin_155_contig498_706_831_-) or (bin_155_contig914_2610_2987_+) or (bin_155_contig634_932_1402_+) or (bin_155_contig77_686_1123_+) or (bin_155_contig7_2914_3138_-) or (bin_155_contig498_999_1157_-) or (bin_155_contig7_1846_2004_-) or (bin_155_contig914_2381_2584_+) or (bin_155_contig978_2658_3101_+) or (bin_155_contig914_2_349_+) or (bin_155_contig845_2164_2370_+) or (bin_155_contig914_403_939_+) or (bin_155_contig914_3084_3389_+) or (bin_155_contig7_2045_2485_-) or (bin_155_contig914_976_1887_+) or (bin_155_contig461_1472_1969_-) or (bin_155_contig7_2541_2894_-) or (bin_155_contig305_5554_5925_-) or (bin_155_contig978_1453_2595_+) or (bin_155_contig914_3660_3911_+) or (bin_155_contig461_452_991_-)

5. UBIQUITIN--PROTEIN-LIGASE-RXN
   an [E1 ubiquitin-activating enzyme]-L-cysteine + a [ubiquitin] C-terminal glycine + ATP => an [E1 ubiquitin-activating enzyme]-S-ubiquitinyl-L-cysteine + AMP + diphosphate  (cytosol)
   Genes: (bin_155_contig404_3885_4226_+) or (bin_155_contig2_2188_2373_-) or (bin_155_contig404_2941_3234_+) or (bin_155_contig404_3321_3467_+) or (bin_155_contig2_764_1201_-) or (bin_155_contig965_537_1022_-) or (bin_155_contig2_1956_2198_-) or (bin_155_contig965_853_1359_-) or (bin_155_contig219_3450_4088_+) or (bin_155_contig965_2210_3070_-) or (bin_155_contig219_2948_3154_+) or (bin_155_contig404_3509_3898_+) or (bin_155_contig965_1371_2006_-) or (bin_155_contig2_180_422_-) or (bin_155_contig28_13923_14432_-) or (bin_155_contig2_1254_1640_-) or (bin_155_contig2_1691_1936_-)

6. RXN-15563
   an [E1 ubiquitin-activating enzyme]-S-ubiquitinyl-L-cysteine + an [N-terminal E2 ubiquitin-conjugating enzyme]-L-cysteine => an [E1 ubiquitin-activating enzyme]-L-cysteine + an [N-terminal E2 ubiquitin-conjugating enzyme]-S-ubiquitinyl-L-cysteine  (cytosol)

7. RXN-15564
   an [N-terminal E2 ubiquitin-conjugating enzyme]-S-ubiquitinyl-L-cysteine + an N-terminal amino acyl-[protein] => an [N-terminal E2 ubiquitin-conjugating enzyme]-L-cysteine + an N-terminal-monoubiquitinyl-[protein] + H+  (cytosol)

8. RXN-16314
   an [E1 ubiquitin-activating enzyme]-S-ubiquitinyl-L-cysteine + an [(E3-independent) E2 ubiquitin-conjugating enzyme]-L-cysteine => an [E1 ubiquitin-activating enzyme]-L-cysteine + an [(E3-independent) E2 ubiquitin-conjugating enzyme]-S-ubiquitinyl-L-cysteine  (cytosol)

9. RXN-16313
   an [(E3-independent) E2 ubiquitin-conjugating enzyme]-S-ubiquitinyl-L-cysteine + a [protein]-L-lysine => a [protein]-N6-monoubiquitinyl-L-lysine + an [(E3-independent) E2 ubiquitin-conjugating enzyme]-L-cysteine + H+  (cytosol)